Lactobacillus capillatus DSM 19910 (Tjmoutinho/Lactobacillus): Riboflavin metabolism
Organism: Liquorilactobacillus capillatus DSM 19910
8 reactions and 5 genes.
The model file names no subsystems; reactions are grouped by the subsystem or pathway that their identifiers have in BiGG, VMH, KEGG or MetaCyc, so a group may be only a fragment of its pathway.

- D-Ribulose5-phosphate → Formate + H+ + 3-4-dihydroxy-2-butanone4-phosphate in the cytosol. D-ribulose 5-phosphate formate-lyase (L-3,4-dihydroxybutan-2-one 4-phosphate-forming) (EC 4.1.99.12), encoded by 1423731_._3_._peg_._792 and 1423731_._3_._peg_._792.
- 4--1-D-Ribitylamino-5-aminouracil + 3-4-dihydroxy-2-butanone4-phosphate ⇌ 2 H2O + Phosphate + H+ + 6-7-Dimethyl-8--1-D-ribityllumazine in the cytosol. 5-amino-6-(D-ribitylamino)uracil butanedionetransferase (EC 2.5.1.78), encoded by 1423731_._3_._peg_._793.
- H+ + 2 6-7-Dimethyl-8--1-D-ribityllumazine → Riboflavin + 4--1-D-Ribitylamino-5-aminouracil in the cytosol. 6,7-Dimethyl-8-(1-D-ribityl)lumazine:6,7-dimethyl-8-(1-D-ribityl)lumazine 2,3-butanediyltransferase (EC 2.5.1.9), encoded by 1423731_._3_._peg_._791.
- ATP + Riboflavin ⇌ ADP + FMN + H+ in the cytosol. ATP:riboflavin 5'-phosphotransferase (EC 2.7.1.26), encoded by 1423731_._3_._peg_._1470 and 1423731_._3_._peg_._1470.
- ATP + FMN → PPi + FAD in the cytosol. ATP:FMN adenylyltransferase (EC 2.7.7.2), encoded by 1423731_._3_._peg_._1470 and 1423731_._3_._peg_._1470.
- 3 H2O + GTP → PPi + Formate + 3 H+ + 2,5-Diamino-6-(5'-phosphoribosylamino)-4-pyrimidineone in the cytosol. GTP 7,8-8,9-dihydrolase (diphosphate-forming) (EC 3.5.4.25), encoded by 1423731_._3_._peg_._792.
- H2O + H+ + 2,5-Diamino-6-(5'-phosphoribosylamino)-4-pyrimidineone → NH3 + 5-Amino-6--5-phosphoribosylaminouracil in the cytosol. 2,5-Diamino-6-hydroxy-4-(5-phosphoribosylamino)-pyrimidine 2-aminohydrolase (EC 3.5.4.26), encoded by 1423731_._3_._peg_._790 and 1423731_._3_._peg_._790.
- NADP + 5-Amino-6--5-phosphoribitylaminouracil ⇌ NADPH + H+ + 5-Amino-6--5-phosphoribosylaminouracil in the cytosol. 5-amino-6-(5-phosphoribitylamino)uracil:NADP+ 1'-oxidoreductase (EC 1.1.1.193), encoded by 1423731_._3_._peg_._790 or 1423731_._3_._peg_._790.

Genes: 1423731_._3_._peg_._792, 1423731_._3_._peg_._1470, 1423731_._3_._peg_._793, 1423731_._3_._peg_._791, 1423731_._3_._peg_._790